Pathway: Degradation of aromatic compounds - Australozyma saopauloensis
KEGG pathway asau01220
Organism: Australozyma saopauloensis (Eukaryotes > Fungi > Ascomycetes > Pichiomycetes)
Projected from a reference pathway through KEGG orthologs, so not all of it need apply to this organism.
Class: Pathway map

[Reactions]
* 6-Hydroxyhexanoic acid => Adipate semialdehyde. 6-Hydroxyhexanoic acid + NADP+ <=> Adipate semialdehyde + NADPH + H+ (R05231, EC 1.1.1.2). Catalysed by alcohol dehydrogenase (NADP+): PUMCH_001626 (88172691).
* 1-Hydroxymethylnaphthalene => 1-Naphthaldehyde. 1-Hydroxymethylnaphthalene + NAD+ <=> 1-Naphthaldehyde + NADH + H+ (R06917, EC 1.1.1.1). Catalysed by S-(hydroxymethyl)glutathione dehydrogenase / alcohol dehydrogenase: FDH3 (88175350); alcohol dehydrogenase, propanol-preferring: ADH2 (88172741), PUMCH_002395 (88173460), ADH1 (88174337), PUMCH_003865 (88174928), PUMCH_004406 (88175466).
* (2-Naphthyl)methanol => 2-Naphthaldehyde. (2-Naphthyl)methanol + NAD+ <=> 2-Naphthaldehyde + NADH + H+ (R06927, EC 1.1.1.1). Catalysed by S-(hydroxymethyl)glutathione dehydrogenase / alcohol dehydrogenase: FDH3; alcohol dehydrogenase, propanol-preferring: ADH2, PUMCH_002395, ADH1, PUMCH_003865, PUMCH_004406.
